One subsystem of Path2Models BMID000000141995, a genome-scale metabolic model of Chlamydia trachomatis serovar L2b (strain UCH-1/proctitis): 4 reactions and 5 genes.
The model assigns no subsystems; reactions are grouped by the KEGG pathway of their KEGG reaction, so a group may be only a fragment of its pathway. Arrows are two-way because the pipeline did not curate directions.

- 2 5'-deoxyadenosine + 2 L-methionine zwitterion + Lipoyl-[acp] <=> 2 S-adenosyl-L-methionine + 2 a sulfur acceptor + octanoyl-[acyl-carrier protein] in the intracellular. octanoyl-[acp]:sulfur sulfurtransferase (EC 2.8.1.8), encoded by CTLon_0815.
- 2 5'-deoxyadenosine + 2 L-methionine zwitterion + a [lipoyl-carrier protein] N6-lipoyl-L-lysine <=> 2 S-adenosyl-L-methionine + Protein N6-(octanoyl)lysine + 2 a sulfur acceptor in the intracellular. protein N6-(octanoyl)lysine:sulfur sulfurtransferase (EC 2.8.1.8), encoded by CTLon_0815.
- AMP + a [lipoyl-carrier protein] N6-lipoyl-L-lysine <=> lipoyl-AMP(1-) + apoprotein in the intracellular. R07771 (EC 2.7.7.63), encoded by CTLon_0533 or CTLon_0756.
- H(+) + lipoate + ATP <=> diphosphate(3-) + lipoyl-AMP(1-) in the intracellular. ATP:lipoate adenylyltransferase (EC 2.7.7.63), encoded by CTLon_0533 or CTLon_0756 or MetaCyc_GJU4_299_MONOMER or MetaCyc_GJU4_530_MONOMER.

Subsystem: Lipoic acid metabolism